Pyruvate metabolism in an organism or community that the file does not name
Subsystem of SRR9275445.asm1 (Gibbons-Lab/2021_microbiome_course_data), a genome-scale metabolic model of an organism or community that the file does not name. It holds 12 reactions and 16 genes.
The model file names no subsystems; reactions are grouped by the subsystem or pathway that their identifiers have in BiGG, VMH, KEGG or MetaCyc, so a group may be only a fragment of its pathway.

reaction | equation | compartment | EC | gene rule | PMID
Acetate kinase | Acetate + ATP <-> Acetyl phosphate + ADP | cytosol | 2.7.2.1, 2.7.2.15 | k141_48_36 or k141_67_110 | -
Phosphotransacetylase | Acetyl-CoA + Phosphate <-> Acetyl phosphate + CoA | cytosol | 2.3.1.8 | k141_48_37 | -
Alcohol dehydrogenase (L-lactaldehyde) | L-Lactaldehyde + NAD+ <-> H+ + Methylglyoxal + NADH | cytosol | 1.1.1.21, 1.1.1.6, 1.1.1.78 | k141_33_2 or k141_67_119 | -
PANO | H2O + Methylglyoxal + NAD+ -> 2 H+ + NADH + Pyruvate | cytosol | - | k141_67_131 | -
Pyruvate formate lyase | CoA + Pyruvate -> Acetyl-CoA + Formate | cytosol | 2.3.1.54 | k141_47_14 or (k141_47_14 and k141_47_15) | -
Acetaldehyde dehydrogenase (acetylating) | Acetaldehyde + CoA + NAD+ <-> Acetyl-CoA + H+ + NADH | cytosol | 1.2.1.10 | k141_15_105 or k141_52_15 | -
Aldose reductase (acetol) | Acetol cytosol + H+ + NADPH -> (S)-Propane-1,2-diol + NADP+ | cytosol | - | k141_15_105 or k141_42_1 | -
D-Lactaldehyde NAD+ oxidoreductase (glutathione-formylating) | Reduced glutathione + D-Lactaldehyde + NAD+ <-> H+ + (R)-S-Lactoylglutathione + NADH | cytosol | - | k141_33_2 | -
Lactate racemase | L-Lactate <-> D-Lactate | cytosol | 5.1.2.1 | k141_42_17 | -
Sodium transport out via ABC system | ATP [cytosol] + H2O [cytosol] + Sodium [cytosol] -> ADP [cytosol] + H+ [cytosol] + Sodium [extracellular space] + Phosphate [cytosol] | several | 3.6.3.15, 3.6.3.7 | k141_47_68 | -
Alcohol dehydrogenase  reverse rxn  acetaldehyde   ethanol | Acetaldehyde + H+ + NADH <-> Ethanol + NAD+ | cytosol | 1.1.1.1, 1.1.1.71 | k141_15_10 or k141_33_2 or k141_67_95 | -
Alcohol dehydrogenase (ethanol) | Ethanol + NAD+ <-> Acetaldehyde + H+ + NADH | cytosol | 1.1.1.1, 1.1.1.71 | k141_15_10 or k141_15_105 or k141_33_2 or k141_46_43 or k141_52_15 or k141_67_95 | -

Genes: k141_15_105, k141_52_15, k141_48_36, k141_67_110, k141_33_2, k141_67_119, k141_15_10, k141_67_95, k141_46_43, k141_42_1, k141_42_17, k141_47_68, k141_67_131, k141_47_14, k141_47_15, k141_48_37